irreversible_cochliobolus_maize_leaf_community (niazchebuet/mazie_CH): Purine metabolism (part 13 of 18)
Organism: an organism or community that the file does not name
378 reactions and 425 genes.
The model file names no subsystems; reactions are grouped by the subsystem or pathway that their identifiers have in BiGG, VMH, KEGG or MetaCyc, so a group may be only a fragment of its pathway.

reaction | equation | compartment | EC | gene rule | PMID
R01072[q]: 5-phosphoribosylamine diphosphate phospho-alpha-D-ribosyltransferase (glutamate-amidating) | H2O + Gln + 5-Phospho-Alpha-D-Ribose 1-Diphosphate → 5-P-Beta-D-Ribosyl-Amine + Diphosphate + Glt | q | - | GRMZM2G018238 | -
R04144[q]: 5-Phospho-D-ribosylamine glycine ligase (ADP-forming) | ATP + Gly + 5-P-Beta-D-Ribosyl-Amine → 5-Phospho-Ribosyl-Glycineamide + Orthophosphate + ADP | q | - | GRMZM2G003875 | -
R04325[q]: 10-Formyltetrahydrofolate 5'-phosphoribosylglycinamide formyltransferase | 10-Formyl-Thf + 5-Phospho-Ribosyl-Glycineamide → 5-P-Ribosyl-N-Formylglycineamide + Tetrahydrofolate | q | - | GRMZM2G168281 or GRMZM2G019437 or GRMZM2G168281 or GRMZM2G155626 or GRMZM2G019437 or GRMZM2G155626 | -
R04463[q]: 5'-Phosphoribosylformylglycinamide L-glutamine amido-ligase (ADP-forming) | H2O + ATP + Gln + 5-P-Ribosyl-N-Formylglycineamide → Orthophosphate + ADP + Glt + 2-(Formamido)-N1-(5'-Phosphoribosyl)Acetamidine | q | - | GRMZM2G000622 | -
R04208[q]: 2-(Formamido)-N1-(5-phosphoribosyl)acetamidine cyclo-ligase (ADP-forming) | 2-(Formamido)-N1-(5'-Phosphoribosyl)Acetamidine + ATP → Orthophosphate + ADP + 5-Phosphoribosyl-5-Aminoimidazole | q | - | GRMZM2G160925 or GRMZM2G079477 | -
R04209[q]: 1-(5-phospho-D-ribosyl)-5-amino-4-imidazolecarboxylate carboxy-lyase | CO2 + 5-Phosphoribosyl-5-Aminoimidazole → 1-(5-Phospho-D-Ribosyl)-5-Amino-4-Imidazolecarboxylate | q | - | GRMZM2G133121 | -
R04591[q]: 1-(5-Phosphoribosyl)-5-amino-4-carboxyimidazole L-aspartate ligase (ADP-forming) | ATP + L-Aspartate + 1-(5-Phospho-D-Ribosyl)-5-Amino-4-Imidazolecarboxylate → Orthophosphate + ADP + 1-(5'-Phosphoribosyl)-5-Amino-4-(N-Succinocarboxamide)-Imidazole | q | - | GRMZM2G078894 or GRMZM2G117268 or GRMZM5G874277 or GRMZM2G117268 or GRMZM2G056403 or GRMZM5G874277 or GRMZM2G056403 | -
R04559[q]: 1-(5'-Phosphoribosyl)-5-amino-4-(N-succinocarboxamide)-imidazole AMP-lyase | 1-(5'-Phosphoribosyl)-5-Amino-4-(N-Succinocarboxamide)-Imidazole → Fum + 1-(5'-Phosphoribosyl)-5-Amino-4-Imidazolecarboxamide | q | - | GRMZM2G359070 | -
R04560[q]: 10-Formyltetrahydrofolate 5'-phosphoribosyl-5-amino-4-imidazolecarboxamide formyltransferase | 10-Formyl-Thf + 1-(5'-Phosphoribosyl)-5-Amino-4-Imidazolecarboxamide → Tetrahydrofolate + 1-(5'-Phosphoribosyl)-5-Formamido-4-Imidazolecarboxamide | q | - | GRMZM2G368902 | -
R01127[q]: IMP 1,2-hydrolase (decyclizing) | 1-(5'-Phosphoribosyl)-5-Formamido-4-Imidazolecarboxamide → H2O + IMP | q | - | GRMZM2G368902 | -
R01130[q]: IMP NAD+ oxidoreductase | H2O + NAD + IMP → Xanthosine 5'-Phosphate + NADH + H+ | q | - | NP_001147114 or GRMZM2G035042 or GRMZM2G426688 or GRMZM2G035042 or GRMZM2G133621 or GRMZM2G035042 or GRMZM2G121460 or GRMZM2G035042 or GRMZM2G066304 or GRMZM2G035042 or GRMZM2G131118 or GRMZM2G035042 or GRMZM2G031609 or GRMZM2G035042 or GRMZM2G171622 or GRMZM2G035042 or GRMZM2G052277 or GRMZM2G035042 or GRMZM2G148194 or GRMZM2G035042 or GRMZM2G126656 or GRMZM2G035042 or GRMZM2G438077 or GRMZM2G035042 or GRMZM2G481211 or GRMZM2G035042 or GRMZM2G100084 or GRMZM2G035042 or GRMZM2G069772 or GRMZM2G426688 or GRMZM2G133621 or GRMZM2G426688 or GRMZM2G121460 or GRMZM2G426688 or GRMZM2G066304 or GRMZM2G426688 or GRMZM2G131118 or GRMZM2G426688 or GRMZM2G031609 or GRMZM2G426688 or GRMZM2G171622 or GRMZM2G426688 or GRMZM2G052277 or GRMZM2G426688 or GRMZM2G148194 or GRMZM2G426688 or GRMZM2G126656 or GRMZM2G426688 or GRMZM2G438077 or GRMZM2G426688 or GRMZM2G481211 or GRMZM2G426688 or GRMZM2G100084 or GRMZM2G426688 or GRMZM2G069772 or GRMZM2G133621 or GRMZM2G121460 or GRMZM2G133621 or GRMZM2G066304 or GRMZM2G133621 or GRMZM2G131118 or GRMZM2G133621 or GRMZM2G031609 or GRMZM2G133621 or GRMZM2G171622 or GRMZM2G133621 or GRMZM2G052277 or GRMZM2G133621 or GRMZM2G148194 or GRMZM2G133621 or GRMZM2G126656 or GRMZM2G133621 or GRMZM2G438077 or GRMZM2G133621 or GRMZM2G481211 or GRMZM2G133621 or GRMZM2G100084 or GRMZM2G133621 or GRMZM2G069772 or GRMZM2G121460 or GRMZM2G066304 or GRMZM2G121460 or GRMZM2G131118 or GRMZM2G121460 or GRMZM2G031609 or GRMZM2G121460 or GRMZM2G171622 or GRMZM2G121460 or GRMZM2G052277 or GRMZM2G121460 or GRMZM2G148194 or GRMZM2G121460 or GRMZM2G126656 or GRMZM2G121460 or GRMZM2G438077 or GRMZM2G121460 or GRMZM2G481211 or GRMZM2G121460 or GRMZM2G100084 or GRMZM2G121460 or GRMZM2G069772 or GRMZM2G066304 or GRMZM2G131118 or GRMZM2G066304 or GRMZM2G031609 or GRMZM2G066304 or GRMZM2G171622 or GRMZM2G066304 or GRMZM2G052277 or GRMZM2G066304 or GRMZM2G148194 or GRMZM2G066304 or GRMZM2G126656 or GRMZM2G066304 or GRMZM2G438077 or GRMZM2G066304 or GRMZM2G481211 or GRMZM2G066304 or GRMZM2G100084 or GRMZM2G066304 or GRMZM2G069772 or GRMZM2G131118 or GRMZM2G031609 or GRMZM2G131118 or GRMZM2G171622 or GRMZM2G131118 or GRMZM2G052277 or GRMZM2G131118 or GRMZM2G148194 or GRMZM2G131118 or GRMZM2G126656 or GRMZM2G131118 or GRMZM2G438077 or GRMZM2G131118 or GRMZM2G481211 or GRMZM2G131118 or GRMZM2G100084 or GRMZM2G131118 or GRMZM2G069772 or GRMZM2G031609 or GRMZM2G171622 or GRMZM2G031609 or GRMZM2G052277 or GRMZM2G031609 or GRMZM2G148194 or GRMZM2G031609 or GRMZM2G126656 or GRMZM2G031609 or GRMZM2G438077 or GRMZM2G031609 or GRMZM2G481211 or GRMZM2G031609 or GRMZM2G100084 or GRMZM2G031609 or GRMZM2G069772 or GRMZM2G171622 or GRMZM2G052277 or GRMZM2G171622 or GRMZM2G148194 or GRMZM2G171622 or GRMZM2G126656 or GRMZM2G171622 or GRMZM2G438077 or GRMZM2G171622 or GRMZM2G481211 or GRMZM2G171622 or GRMZM2G100084 or GRMZM2G171622 or GRMZM2G069772 or GRMZM2G052277 or GRMZM2G148194 or GRMZM2G052277 or GRMZM2G126656 or GRMZM2G052277 or GRMZM2G438077 or GRMZM2G052277 or GRMZM2G481211 or GRMZM2G052277 or GRMZM2G100084 or GRMZM2G052277 or GRMZM2G069772 or GRMZM2G148194 or GRMZM2G126656 or GRMZM2G148194 or GRMZM2G438077 or GRMZM2G148194 or GRMZM2G481211 or GRMZM2G148194 or GRMZM2G100084 or GRMZM2G148194 or GRMZM2G069772 or GRMZM2G126656 or GRMZM2G438077 or GRMZM2G126656 or GRMZM2G481211 or GRMZM2G126656 or GRMZM2G100084 or GRMZM2G126656 or GRMZM2G069772 or GRMZM2G438077 or GRMZM2G481211 or GRMZM2G438077 or GRMZM2G100084 or GRMZM2G438077 or GRMZM2G069772 or GRMZM2G481211 or GRMZM2G100084 or GRMZM2G481211 or GRMZM2G069772 or GRMZM2G100084 or GRMZM2G069772 | -
R01230[q]: Xanthosine-5'-phosphate ammonia ligase (AMP-forming) | ATP + Ammonia + Xanthosine 5'-Phosphate → Diphosphate + AMP + GMP | q | - | GRMZM2G136283 | -
R01231[q]: Xanthosine-5'-phosphate L-glutamine amido-ligase (AMP-forming) | H2O + ATP + Gln + Xanthosine 5'-Phosphate → Diphosphate + AMP + Glt + GMP | q | - | GRMZM2G136283 | -
R01135[q]: IMP L-aspartate ligase (GDP-forming) | L-Aspartate + GTP + IMP → Orthophosphate + GDP + Adenylosucc | q | - | GRMZM2G123204 | -
R01083[q]: N6-(1,2-dicarboxyethyl)AMP AMP-lyase (fumarate-forming) | Adenylosucc → AMP + Fum | q | - | GRMZM2G359070 | -
R06975[q]: 5-formaminoimidazole-4-carboxamide-1-beta-D-ribofuranosyl 5'-monophosphate synthetase | ATP + Carboxyl-Group + 1-(5'-Phosphoribosyl)-5-Amino-4-Imidazolecarboxamide → Orthophosphate + ADP + 1-(5'-Phosphoribosyl)-5-Formamido-4-Imidazolecarboxamide | q | - | - | -
R01083[m]: N6-(1,2-dicarboxyethyl)AMP AMP-lyase (fumarate-forming) | Adenylosucc → AMP + Fum | mitochondrion | - | GRMZM2G359070 | -
R01083[n]: N6-(1,2-dicarboxyethyl)AMP AMP-lyase (fumarate-forming) | Adenylosucc → AMP + Fum | nucleus | - | GRMZM2G359070 | -
R01137[p]: ATP dADP phosphotransferase | ATP + Dadp → ADP + dATP | compartment p | - | GRMZM2G095302 or GRMZM2G050994 or GRMZM2G095302 or GRMZM2G163679 or GRMZM2G095302 or GRMZM2G023191 or GRMZM2G095302 or GRMZM2G142967 or GRMZM2G095302 or GRMZM2G029926 or GRMZM2G095302 or GRMZM2G179854 or GRMZM2G095302 or GRMZM2G097084 or GRMZM2G095302 or GRMZM2G165083 or GRMZM2G095302 or GRMZM2G013478 or GRMZM2G095302 or GRMZM2G107616 or GRMZM2G095302 or GRMZM2G125893 or GRMZM2G095302 or ndk1 or GRMZM2G095302 or GRMZM5G833747 or GRMZM2G095302 or GRMZM2G060464 or GRMZM2G095302 or GRMZM2G106099 or GRMZM2G095302 or GRMZM2G001524 or GRMZM2G095302 or GRMZM2G178576 or GRMZM2G050994 or GRMZM2G163679 or GRMZM2G050994 or GRMZM2G023191 or GRMZM2G050994 or GRMZM2G142967 or GRMZM2G050994 or GRMZM2G029926 or GRMZM2G050994 or GRMZM2G179854 or GRMZM2G050994 or GRMZM2G097084 or GRMZM2G050994 or GRMZM2G165083 or GRMZM2G050994 or GRMZM2G013478 or GRMZM2G050994 or GRMZM2G107616 or GRMZM2G050994 or GRMZM2G125893 or GRMZM2G050994 or ndk1 or GRMZM2G050994 or GRMZM5G833747 or GRMZM2G050994 or GRMZM2G060464 or GRMZM2G050994 or GRMZM2G106099 or GRMZM2G050994 or GRMZM2G001524 or GRMZM2G050994 or GRMZM2G178576 or GRMZM2G163679 or GRMZM2G023191 or GRMZM2G163679 or GRMZM2G142967 or GRMZM2G163679 or GRMZM2G029926 or GRMZM2G163679 or GRMZM2G179854 or GRMZM2G163679 or GRMZM2G097084 or GRMZM2G163679 or GRMZM2G165083 or GRMZM2G163679 or GRMZM2G013478 or GRMZM2G163679 or GRMZM2G107616 or GRMZM2G163679 or GRMZM2G125893 or GRMZM2G163679 or ndk1 or GRMZM2G163679 or GRMZM5G833747 or GRMZM2G163679 or GRMZM2G060464 or GRMZM2G163679 or GRMZM2G106099 or GRMZM2G163679 or GRMZM2G001524 or GRMZM2G163679 or GRMZM2G178576 or GRMZM2G023191 or GRMZM2G142967 or GRMZM2G023191 or GRMZM2G029926 or GRMZM2G023191 or GRMZM2G179854 or GRMZM2G023191 or GRMZM2G097084 or GRMZM2G023191 or GRMZM2G165083 or GRMZM2G023191 or GRMZM2G013478 or GRMZM2G023191 or GRMZM2G107616 or GRMZM2G023191 or GRMZM2G125893 or GRMZM2G023191 or ndk1 or GRMZM2G023191 or GRMZM5G833747 or GRMZM2G023191 or GRMZM2G060464 or GRMZM2G023191 or GRMZM2G106099 or GRMZM2G023191 or GRMZM2G001524 or GRMZM2G023191 or GRMZM2G178576 or GRMZM2G142967 or GRMZM2G029926 or GRMZM2G142967 or GRMZM2G179854 or GRMZM2G142967 or GRMZM2G097084 or GRMZM2G142967 or GRMZM2G165083 or GRMZM2G142967 or GRMZM2G013478 or GRMZM2G142967 or GRMZM2G107616 or GRMZM2G142967 or GRMZM2G125893 or GRMZM2G142967 or ndk1 or GRMZM2G142967 or GRMZM5G833747 or GRMZM2G142967 or GRMZM2G060464 or GRMZM2G142967 or GRMZM2G106099 or GRMZM2G142967 or GRMZM2G001524 or GRMZM2G142967 or GRMZM2G178576 or GRMZM2G029926 or GRMZM2G179854 or GRMZM2G029926 or GRMZM2G097084 or GRMZM2G029926 or GRMZM2G165083 or GRMZM2G029926 or GRMZM2G013478 or GRMZM2G029926 or GRMZM2G107616 or GRMZM2G029926 or GRMZM2G125893 or GRMZM2G029926 or ndk1 or GRMZM2G029926 or GRMZM5G833747 or GRMZM2G029926 or GRMZM2G060464 or GRMZM2G029926 or GRMZM2G106099 or GRMZM2G029926 or GRMZM2G001524 or GRMZM2G029926 or GRMZM2G178576 or GRMZM2G179854 or GRMZM2G097084 or GRMZM2G179854 or GRMZM2G165083 or GRMZM2G179854 or GRMZM2G013478 or GRMZM2G179854 or GRMZM2G107616 or GRMZM2G179854 or GRMZM2G125893 or GRMZM2G179854 or ndk1 or GRMZM2G179854 or GRMZM5G833747 or GRMZM2G179854 or GRMZM2G060464 or GRMZM2G179854 or GRMZM2G106099 or GRMZM2G179854 or GRMZM2G001524 or GRMZM2G179854 or GRMZM2G178576 or GRMZM2G097084 or GRMZM2G165083 or GRMZM2G097084 or GRMZM2G013478 or GRMZM2G097084 or GRMZM2G107616 or GRMZM2G097084 or GRMZM2G125893 or GRMZM2G097084 or ndk1 or GRMZM2G097084 or GRMZM5G833747 or GRMZM2G097084 or GRMZM2G060464 or GRMZM2G097084 or GRMZM2G106099 or GRMZM2G097084 or GRMZM2G001524 or GRMZM2G097084 or GRMZM2G178576 or GRMZM2G165083 or GRMZM2G013478 or GRMZM2G165083 or GRMZM2G107616 or GRMZM2G165083 or GRMZM2G125893 or GRMZM2G165083 or ndk1 or GRMZM2G165083 or GRMZM5G833747 or GRMZM2G165083 or GRMZM2G060464 or GRMZM2G165083 or GRMZM2G106099 or GRMZM2G165083 or GRMZM2G001524 or GRMZM2G165083 or GRMZM2G178576 or GRMZM2G013478 or GRMZM2G107616 or GRMZM2G013478 or GRMZM2G125893 or GRMZM2G013478 or ndk1 or GRMZM2G013478 or GRMZM5G833747 or GRMZM2G013478 or GRMZM2G060464 or GRMZM2G013478 or GRMZM2G106099 or GRMZM2G013478 or GRMZM2G001524 or GRMZM2G013478 or GRMZM2G178576 or GRMZM2G107616 or GRMZM2G125893 or GRMZM2G107616 or ndk1 or GRMZM2G107616 or GRMZM5G833747 or GRMZM2G107616 or GRMZM2G060464 or GRMZM2G107616 or GRMZM2G106099 or GRMZM2G107616 or GRMZM2G001524 or GRMZM2G107616 or GRMZM2G178576 or GRMZM2G125893 or ndk1 or GRMZM2G125893 or GRMZM5G833747 or GRMZM2G125893 or GRMZM2G060464 or GRMZM2G125893 or GRMZM2G106099 or GRMZM2G125893 or GRMZM2G001524 or GRMZM2G125893 or GRMZM2G178576 or ndk1 or GRMZM5G833747 or ndk1 or GRMZM2G060464 or ndk1 or GRMZM2G106099 or ndk1 or GRMZM2G001524 or ndk1 or GRMZM2G178576 or GRMZM5G833747 or GRMZM2G060464 or GRMZM5G833747 or GRMZM2G106099 or GRMZM5G833747 or GRMZM2G001524 or GRMZM5G833747 or GRMZM2G178576 or GRMZM2G060464 or GRMZM2G106099 or GRMZM2G060464 or GRMZM2G001524 or GRMZM2G060464 or GRMZM2G178576 or GRMZM2G106099 or GRMZM2G001524 or GRMZM2G106099 or GRMZM2G178576 or GRMZM2G001524 or GRMZM2G178576 or GRMZM2G013478 | -
R01138[p]: dATP pyruvate 2-O-phosphotransferase | Dadp + Phospho-Enol-Pyruvate → Pyruvate + dATP | compartment p | - | GRMZM2G152686 or GRMZM2G003883 or GRMZM2G152686 or GRMZM2G004534 or GRMZM2G152686 or GRMZM2G008714 or GRMZM2G152686 or GRMZM2G150098 or GRMZM2G003883 or GRMZM2G004534 or GRMZM2G003883 or GRMZM2G008714 or GRMZM2G003883 or GRMZM2G150098 or GRMZM2G004534 or GRMZM2G008714 or GRMZM2G004534 or GRMZM2G150098 or GRMZM2G008714 or GRMZM2G150098 | -
R01855[m]: 2'-Deoxyguanosine 5'-triphosphate diphosphohydrolase | dGTP + H2O → dGMP + Diphosphate | mitochondrion | - | GRMZM2G020295 | -
R01968[m]_FWD: 2'-Deoxyguanosine 5'-monophosphate phosphohydrolase (fwd) | H2O + dGMP → Deoxyguanosine + Orthophosphate | mitochondrion | - | GRMZM2G102404 or GRMZM2G037379 | -
R01968[m]_REV: 2'-Deoxyguanosine 5'-monophosphate phosphohydrolase (rev) | Deoxyguanosine + Orthophosphate → H2O + dGMP | mitochondrion | - | GRMZM2G102404 or GRMZM2G037379 | -
R01855[r]: 2'-Deoxyguanosine 5'-triphosphate diphosphohydrolase | dGTP + H2O → dGMP + Diphosphate | endoplasmic reticulum | - | GRMZM2G020295 | -
R01968[r]_FWD: 2'-Deoxyguanosine 5'-monophosphate phosphohydrolase (fwd) | H2O + dGMP → Deoxyguanosine + Orthophosphate | endoplasmic reticulum | - | GRMZM2G102404 or GRMZM2G037379 | -
R01968[r]_REV: 2'-Deoxyguanosine 5'-monophosphate phosphohydrolase (rev) | Deoxyguanosine + Orthophosphate → H2O + dGMP | endoplasmic reticulum | - | GRMZM2G102404 or GRMZM2G037379 | -
R01855[x]: 2'-Deoxyguanosine 5'-triphosphate diphosphohydrolase | dGTP + H2O → dGMP + Diphosphate | compartment x | - | GRMZM2G020295 | -
R01968[x]_FWD: 2'-Deoxyguanosine 5'-monophosphate phosphohydrolase (fwd) | H2O + dGMP → Deoxyguanosine + Orthophosphate | compartment x | - | GRMZM2G102404 or GRMZM2G037379 | -
R01968[x]_REV: 2'-Deoxyguanosine 5'-monophosphate phosphohydrolase (rev) | Deoxyguanosine + Orthophosphate → H2O + dGMP | compartment x | - | GRMZM2G102404 or GRMZM2G037379 | -
R01855[n]: 2'-Deoxyguanosine 5'-triphosphate diphosphohydrolase | dGTP + H2O → dGMP + Diphosphate | nucleus | - | GRMZM2G020295 | -
R01968[n]_FWD: 2'-Deoxyguanosine 5'-monophosphate phosphohydrolase (fwd) | H2O + dGMP → Deoxyguanosine + Orthophosphate | nucleus | - | GRMZM2G102404 or GRMZM2G037379 | -
R01968[n]_REV: 2'-Deoxyguanosine 5'-monophosphate phosphohydrolase (rev) | Deoxyguanosine + Orthophosphate → H2O + dGMP | nucleus | - | GRMZM2G102404 or GRMZM2G037379 | -
R01855[s]: 2'-Deoxyguanosine 5'-triphosphate diphosphohydrolase | dGTP + H2O → dGMP + Diphosphate | compartment s | - | GRMZM2G020295 | -
R01968[s]_FWD: 2'-Deoxyguanosine 5'-monophosphate phosphohydrolase (fwd) | H2O + dGMP → Deoxyguanosine + Orthophosphate | compartment s | - | GRMZM2G102404 or GRMZM2G037379 | -
R01968[s]_REV: 2'-Deoxyguanosine 5'-monophosphate phosphohydrolase (rev) | Deoxyguanosine + Orthophosphate → H2O + dGMP | compartment s | - | GRMZM2G102404 or GRMZM2G037379 | -
R02720[c]: XTP pyrophosphohydrolase | XTP + H2O → Diphosphate + Xanthosine 5'-Phosphate | cytosol | - | GRMZM2G020295 | -
R01230[c]: Xanthosine-5'-phosphate ammonia ligase (AMP-forming) | Xanthosine 5'-Phosphate + ATP + Ammonia → Diphosphate + AMP + GMP | cytosol | - | GRMZM2G136283 | -
R01231[c]: Xanthosine-5'-phosphate L-glutamine amido-ligase (AMP-forming) | H2O + ATP + Gln + Xanthosine 5'-Phosphate → Glt + Diphosphate + AMP + GMP | cytosol | - | GRMZM2G136283 | -
R02720[m]: XTP pyrophosphohydrolase | XTP + H2O → Diphosphate + Xanthosine 5'-Phosphate | mitochondrion | - | GRMZM2G020295 | -
R01230[m]: Xanthosine-5'-phosphate ammonia ligase (AMP-forming) | Xanthosine 5'-Phosphate + ATP + Ammonia → AMP + Diphosphate + GMP | mitochondrion | - | GRMZM2G136283 | -
R02720[p]: XTP pyrophosphohydrolase | XTP + H2O → Diphosphate + Xanthosine 5'-Phosphate | compartment p | - | GRMZM2G020295 | -
R02720[r]: XTP pyrophosphohydrolase | XTP + H2O → Diphosphate + Xanthosine 5'-Phosphate | endoplasmic reticulum | - | GRMZM2G020295 | -
R01230[r]: Xanthosine-5'-phosphate ammonia ligase (AMP-forming) | Ammonia + Xanthosine 5'-Phosphate + ATP → AMP + Diphosphate + GMP | endoplasmic reticulum | - | GRMZM2G136283 | -
R02720[x]: XTP pyrophosphohydrolase | XTP + H2O → Diphosphate + Xanthosine 5'-Phosphate | compartment x | - | GRMZM2G020295 | -
R01230[x]: Xanthosine-5'-phosphate ammonia ligase (AMP-forming) | Xanthosine 5'-Phosphate + ATP + Ammonia → AMP + Diphosphate + GMP | compartment x | - | GRMZM2G136283 | -
R02720[d]: XTP pyrophosphohydrolase | XTP + H2O → Diphosphate + Xanthosine 5'-Phosphate | d | - | GRMZM2G020295 | -
R01230[d]: Xanthosine-5'-phosphate ammonia ligase (AMP-forming) | Xanthosine 5'-Phosphate + ATP + Ammonia → Diphosphate + AMP + GMP | d | - | GRMZM2G136283 | -
R01231[d]: Xanthosine-5'-phosphate L-glutamine amido-ligase (AMP-forming) | H2O + ATP + Gln + Xanthosine 5'-Phosphate → Glt + Diphosphate + AMP + GMP | d | - | GRMZM2G136283 | -
R02720[n]: XTP pyrophosphohydrolase | XTP + H2O → Diphosphate + Xanthosine 5'-Phosphate | nucleus | - | GRMZM2G020295 | -
R01230[n]: Xanthosine-5'-phosphate ammonia ligase (AMP-forming) | Xanthosine 5'-Phosphate + ATP + Ammonia → AMP + Diphosphate + GMP | nucleus | - | GRMZM2G136283 | -
R02720[q]: XTP pyrophosphohydrolase | XTP + H2O → Diphosphate + Xanthosine 5'-Phosphate | q | - | GRMZM2G020295 | -
R02720[s]: XTP pyrophosphohydrolase | XTP + H2O → Diphosphate + Xanthosine 5'-Phosphate | compartment s | - | GRMZM2G020295 | -
R01230[s]: Xanthosine-5'-phosphate ammonia ligase (AMP-forming) | Ammonia + Xanthosine 5'-Phosphate + ATP → AMP + Diphosphate + GMP | compartment s | - | GRMZM2G136283 | -
R03531[c]: 2'-Deoxyinosine-5'-triphosphate pyrophosphohydrolase | dITP + H2O → 2'-Deoxyinosine 5'-Phosphate + Diphosphate | cytosol | - | GRMZM2G020295 | -
R03531[m]: 2'-Deoxyinosine-5'-triphosphate pyrophosphohydrolase | dITP + H2O → 2'-Deoxyinosine 5'-Phosphate + Diphosphate | mitochondrion | - | GRMZM2G020295 | -
R03531[r]: 2'-Deoxyinosine-5'-triphosphate pyrophosphohydrolase | dITP + H2O → 2'-Deoxyinosine 5'-Phosphate + Diphosphate | endoplasmic reticulum | - | GRMZM2G020295 | -
R03531[x]: 2'-Deoxyinosine-5'-triphosphate pyrophosphohydrolase | dITP + H2O → 2'-Deoxyinosine 5'-Phosphate + Diphosphate | compartment x | - | GRMZM2G020295 | -
R03531[d]: 2'-Deoxyinosine-5'-triphosphate pyrophosphohydrolase | dITP + H2O → 2'-Deoxyinosine 5'-Phosphate + Diphosphate | d | - | GRMZM2G020295 | -
R03531[n]: 2'-Deoxyinosine-5'-triphosphate pyrophosphohydrolase | dITP + H2O → 2'-Deoxyinosine 5'-Phosphate + Diphosphate | nucleus | - | GRMZM2G020295 | -
R03531[s]: 2'-Deoxyinosine-5'-triphosphate pyrophosphohydrolase | dITP + H2O → 2'-Deoxyinosine 5'-Phosphate + Diphosphate | compartment s | - | GRMZM2G020295 | -
R04144[m]: 5-Phospho-D-ribosylamine glycine ligase (ADP-forming) | 5-P-Beta-D-Ribosyl-Amine + ATP + Gly → 5-Phospho-Ribosyl-Glycineamide + ADP + Orthophosphate | mitochondrion | - | GRMZM2G003875 | -
R04144[n]: 5-Phospho-D-ribosylamine glycine ligase (ADP-forming) | 5-P-Beta-D-Ribosyl-Amine + ATP + Gly → 5-Phospho-Ribosyl-Glycineamide + ADP + Orthophosphate | nucleus | - | GRMZM2G003875 | -
R04559[m]: 1-(5'-Phosphoribosyl)-5-amino-4-(N-succinocarboxamide)-imidazole AMP-lyase | 1-(5'-Phosphoribosyl)-5-Amino-4-(N-Succinocarboxamide)-Imidazole → 1-(5'-Phosphoribosyl)-5-Amino-4-Imidazolecarboxamide + Fum | mitochondrion | - | GRMZM2G359070 | -
R06975[m]: 5-formaminoimidazole-4-carboxamide-1-beta-D-ribofuranosyl 5'-monophosphate synthetase | ATP + Carboxyl-Group + 1-(5'-Phosphoribosyl)-5-Amino-4-Imidazolecarboxamide → 1-(5'-Phosphoribosyl)-5-Formamido-4-Imidazolecarboxamide + ADP + Orthophosphate | mitochondrion | - | - | -
R04559[n]: 1-(5'-Phosphoribosyl)-5-amino-4-(N-succinocarboxamide)-imidazole AMP-lyase | 1-(5'-Phosphoribosyl)-5-Amino-4-(N-Succinocarboxamide)-Imidazole → 1-(5'-Phosphoribosyl)-5-Amino-4-Imidazolecarboxamide + Fum | nucleus | - | GRMZM2G359070 | -
R06975[n]: 5-formaminoimidazole-4-carboxamide-1-beta-D-ribofuranosyl 5'-monophosphate synthetase | ATP + Carboxyl-Group + 1-(5'-Phosphoribosyl)-5-Amino-4-Imidazolecarboxamide → 1-(5'-Phosphoribosyl)-5-Formamido-4-Imidazolecarboxamide + ADP + Orthophosphate | nucleus | - | - | -
R04732[c]: rxn03235 | 5-Aminoimidazole + CO2 → 5-Amino-4-Imidazole Carboxylate | cytosol | - | GRMZM2G042269 | -
R04732[m]: rxn03235 | 5-Aminoimidazole + CO2 → 5-Amino-4-Imidazole Carboxylate | mitochondrion | - | GRMZM2G042269 | -
R04732[p]: rxn03235 | 5-Aminoimidazole + CO2 → 5-Amino-4-Imidazole Carboxylate | compartment p | - | GRMZM2G042269 | -
R04732[r]: rxn03235 | CO2 + 5-Aminoimidazole → 5-Amino-4-Imidazole Carboxylate | endoplasmic reticulum | - | GRMZM2G042269 | -
R04732[x]: rxn03235 | 5-Aminoimidazole + CO2 → 5-Amino-4-Imidazole Carboxylate | compartment x | - | GRMZM2G042269 | -
R04732[d]: rxn03235 | 5-Aminoimidazole + CO2 → 5-Amino-4-Imidazole Carboxylate | d | - | GRMZM2G042269 | -
R04732[n]: rxn03235 | 5-Aminoimidazole + CO2 → 5-Amino-4-Imidazole Carboxylate | nucleus | - | GRMZM2G042269 | -
R04732[q]: rxn03235 | 5-Aminoimidazole + CO2 → 5-Amino-4-Imidazole Carboxylate | q | - | GRMZM2G042269 | -
R04732[s]: rxn03235 | 5-Aminoimidazole + CO2 → 5-Amino-4-Imidazole Carboxylate | compartment s | - | GRMZM2G042269 | -
R06975[r]: 5-formaminoimidazole-4-carboxamide-1-beta-D-ribofuranosyl 5'-monophosphate synthetase | 1-(5'-Phosphoribosyl)-5-Amino-4-Imidazolecarboxamide + Carboxyl-Group + ATP → 1-(5'-Phosphoribosyl)-5-Formamido-4-Imidazolecarboxamide + ADP + Orthophosphate | endoplasmic reticulum | - | - | -
R06975[x]: 5-formaminoimidazole-4-carboxamide-1-beta-D-ribofuranosyl 5'-monophosphate synthetase | 1-(5'-Phosphoribosyl)-5-Amino-4-Imidazolecarboxamide + ATP + Carboxyl-Group → 1-(5'-Phosphoribosyl)-5-Formamido-4-Imidazolecarboxamide + ADP + Orthophosphate | compartment x | - | - | -
R06975[s]: 5-formaminoimidazole-4-carboxamide-1-beta-D-ribofuranosyl 5'-monophosphate synthetase | 1-(5'-Phosphoribosyl)-5-Amino-4-Imidazolecarboxamide + Carboxyl-Group + ATP → 1-(5'-Phosphoribosyl)-5-Formamido-4-Imidazolecarboxamide + Orthophosphate + ADP | compartment s | - | - | -